EMBL GEMs Pseudoxanthomonas suwonensis J47: 4 hydroxyphenylacetate catabolism
Organism: Pseudoxanthomonas suwonensis J47
6 reactions and 1 gene.
The model file names no subsystems; reactions are grouped by the subsystem or pathway that their identifiers have in BiGG, VMH, KEGG or MetaCyc, so a group may be only a fragment of its pathway.

- FADH2 + O2 + 4-Hydroxyphenylacetate => FAD + H2O + 3-4-Dihydroxyphenylacetate in the cytosol. 4 hydroxyphenylacetate 3 monooxygenase FADH2 (EC 1.14.14.9), no gene assigned.
- O2 + 3-4-Dihydroxyphenylacetate => H+ + 2-Hydroxy-5-carboxymethylmuconate-Semialdehyde in the cytosol. 3 4 dihydroxyphenylacetate 2 3 dioxygenase (EC 1.13.11.15), no gene assigned.
- H2O + NAD+ + 2-Hydroxy-5-carboxymethylmuconate-Semialdehyde => 2 H+ + NADH + 5-Carboxymethyl-2-hydroxymuconate in the cytosol. 4 carboxy 2 hydroxymuconate 6 semialdehyde dehydrogenase (EC 1.2.1.60), no gene assigned.
- H+ + 5-Carboxy-2-oxohept-3-enedioate => CO2 + 2-Hydroxyhepta-2-4-dienedioate in the cytosol. 5 carboxy 2 oxohept 3 enedioate decarboxylation, encoded by WP_028920095.1.
- H2O + 2-Hydroxyhepta-2-4-dienedioate => 4-Hydroxy-2-ketopimelate in the cytosol. 2hh24dd hydratase, no gene assigned.
- 4-Hydroxy-2-ketopimelate => Pyruvate + Succinic semialdehyde in the cytosol. 4h2kpi Lyase (EC 4.1.2.52), no gene assigned.